A KEGG organism pathway
Organism: Xanthomonas oryzae pv. oryzicola CFBP7342 (Prokaryotes > Bacteria > other Gammaproteobacteria > Xanthomonas)
Derived from the reference map by orthology, which does not show that the pathway is active here.
Only part of this genome's gene assignments is listed here.

Reaction sequence 1:
Step 1: Acetyl-[acyl-carrier protein] + Malonyl-[acyl-carrier protein] => Acetoacetyl-[acp]. Acetyl-[acyl-carrier protein] + Malonyl-[acyl-carrier protein] <=> Acetoacetyl-[acp] + CO2 + Acyl-carrier protein (R04355, EC 2.3.1.179, 2.3.1.41). Catalysed by 3-oxoacyl-[acyl-carrier-protein] synthase I: BE73_04260, BE73_22200; 3-oxoacyl-[acyl-carrier-protein] synthase II: BE73_18565.
Step 2: Acetoacetyl-[acp] => (3R)-3-Hydroxybutanoyl-[acyl-carrier protein]. (3R)-3-Hydroxybutanoyl-[acyl-carrier protein] + NADP+ <=> Acetoacetyl-[acp] + NADPH + H+ (R04533, EC 1.1.1.100). Catalysed by 3-oxoacyl-[acyl-carrier protein] reductase: BE73_00940, fabG (BE73_18575), fabG (BE73_22230).
Step 3: (3R)-3-Hydroxybutanoyl-[acyl-carrier protein] => But-2-enoyl-[acyl-carrier protein]. (3R)-3-Hydroxybutanoyl-[acyl-carrier protein] <=> But-2-enoyl-[acyl-carrier protein] + H2O (R04428, EC 4.2.1.59). Catalysed by 3-hydroxyacyl-[acyl-carrier protein] dehydratase / trans-2-decenoyl-[acyl-carrier protein] isomerase: BE73_04265; 3-hydroxyacyl-[acyl-carrier-protein] dehydratase: BE73_07345.
Step 4: But-2-enoyl-[acyl-carrier protein] => Butyryl-[acp]. Butyryl-[acp] + NAD+ <=> But-2-enoyl-[acyl-carrier protein] + NADH + H+ (R04429, EC 1.3.1.9). Catalysed by enoyl-[acyl-carrier protein] reductase / trans-2-enoyl-CoA reductase (NAD+): BE73_23550.
Step 5: Butyryl-[acp] + Malonyl-[acyl-carrier protein] => 3-Oxohexanoyl-[acp]. Butyryl-[acp] + Malonyl-[acyl-carrier protein] <=> 3-Oxohexanoyl-[acp] + CO2 + Acyl-carrier protein (R04952, EC 2.3.1.179, 2.3.1.41). Catalysed by 3-oxoacyl-[acyl-carrier-protein] synthase I: BE73_04260, BE73_22200; 3-oxoacyl-[acyl-carrier-protein] synthase II: BE73_18565.
Step 6: 3-Oxohexanoyl-[acp] => (3R)-3-Hydroxyhexanoyl-[acyl-carrier protein]. (3R)-3-Hydroxyhexanoyl-[acyl-carrier protein] + NADP+ <=> 3-Oxohexanoyl-[acp] + NADPH + H+ (R04953, EC 1.1.1.100). Catalysed by 3-oxoacyl-[acyl-carrier protein] reductase: BE73_00940, fabG.
Step 7: (3R)-3-Hydroxyhexanoyl-[acyl-carrier protein] => trans-Hex-2-enoyl-[acp]. (3R)-3-Hydroxyhexanoyl-[acyl-carrier protein] <=> trans-Hex-2-enoyl-[acp] + H2O (R04954, EC 4.2.1.59). Catalysed by 3-hydroxyacyl-[acyl-carrier protein] dehydratase / trans-2-decenoyl-[acyl-carrier protein] isomerase: BE73_04265; 3-hydroxyacyl-[acyl-carrier-protein] dehydratase: BE73_07345.
Step 8: trans-Hex-2-enoyl-[acp] => Hexanoyl-[acp]. Hexanoyl-[acp] + NAD+ <=> trans-Hex-2-enoyl-[acp] + NADH + H+ (R04955, EC 1.3.1.9). Catalysed by enoyl-[acyl-carrier protein] reductase / trans-2-enoyl-CoA reductase (NAD+): BE73_23550.
Step 9: Hexanoyl-[acp] + Malonyl-[acyl-carrier protein] => 3-Oxooctanoyl-[acp]. Hexanoyl-[acp] + Malonyl-[acyl-carrier protein] <=> 3-Oxooctanoyl-[acp] + CO2 + Acyl-carrier protein (R04957, EC 2.3.1.179, 2.3.1.41). Catalysed by 3-oxoacyl-[acyl-carrier-protein] synthase I: BE73_04260, BE73_22200; 3-oxoacyl-[acyl-carrier-protein] synthase II: BE73_18565.
Step 10: 3-Oxooctanoyl-[acp] => (3R)-3-Hydroxyoctanoyl-[acyl-carrier protein]. (3R)-3-Hydroxyoctanoyl-[acyl-carrier protein] + NADP+ <=> 3-Oxooctanoyl-[acp] + NADPH + H+ (R04536, EC 1.1.1.100). Catalysed by 3-oxoacyl-[acyl-carrier protein] reductase: BE73_00940, fabG.
Step 11: (3R)-3-Hydroxyoctanoyl-[acyl-carrier protein] => trans-Oct-2-enoyl-[acp]. (3R)-3-Hydroxyoctanoyl-[acyl-carrier protein] <=> trans-Oct-2-enoyl-[acp] + H2O (R04537, EC 4.2.1.59). Catalysed by 3-hydroxyacyl-[acyl-carrier protein] dehydratase / trans-2-decenoyl-[acyl-carrier protein] isomerase: BE73_04265; 3-hydroxyacyl-[acyl-carrier-protein] dehydratase: BE73_07345.
Step 12: trans-Oct-2-enoyl-[acp] => Octanoyl-[acp]. Octanoyl-[acp] + NAD+ <=> trans-Oct-2-enoyl-[acp] + NADH + H+ (R04958, EC 1.3.1.9). Catalysed by enoyl-[acyl-carrier protein] reductase / trans-2-enoyl-CoA reductase (NAD+): BE73_23550.
Step 13: Octanoyl-[acp] + Malonyl-[acyl-carrier protein] => 3-Oxodecanoyl-[acp]. Octanoyl-[acp] + Malonyl-[acyl-carrier protein] <=> 3-Oxodecanoyl-[acp] + CO2 + Acyl-carrier protein (R04960, EC 2.3.1.179, 2.3.1.41). Catalysed by 3-oxoacyl-[acyl-carrier-protein] synthase I: BE73_04260, BE73_22200; 3-oxoacyl-[acyl-carrier-protein] synthase II: BE73_18565.
Step 14: 3-Oxodecanoyl-[acp] => (3R)-3-Hydroxydecanoyl-[acyl-carrier protein]. (3R)-3-Hydroxydecanoyl-[acyl-carrier protein] + NADP+ <=> 3-Oxodecanoyl-[acp] + NADPH (R04534, EC 1.1.1.100). Catalysed by 3-oxoacyl-[acyl-carrier protein] reductase: BE73_00940, fabG.
Step 15: (3R)-3-Hydroxydecanoyl-[acyl-carrier protein] => trans-Dec-2-enoyl-[acp]. (3R)-3-Hydroxydecanoyl-[acyl-carrier protein] <=> trans-Dec-2-enoyl-[acp] + H2O (R04535, EC 4.2.1.59). Catalysed by 3-hydroxyacyl-[acyl-carrier protein] dehydratase / trans-2-decenoyl-[acyl-carrier protein] isomerase: BE73_04265; 3-hydroxyacyl-[acyl-carrier-protein] dehydratase: BE73_07345.
Step 16: trans-Dec-2-enoyl-[acp] => Decanoyl-[acp]. Decanoyl-[acp] + NAD+ <=> trans-Dec-2-enoyl-[acp] + NADH + H+ (R04961, EC 1.3.1.9). Catalysed by enoyl-[acyl-carrier protein] reductase / trans-2-enoyl-CoA reductase (NAD+): BE73_23550.
Step 17: Decanoyl-[acp] + Malonyl-[acyl-carrier protein] => 3-Oxododecanoyl-[acp]. Decanoyl-[acp] + Malonyl-[acyl-carrier protein] <=> 3-Oxododecanoyl-[acp] + CO2 + Acyl-carrier protein (R04963, EC 2.3.1.179, 2.3.1.41). Catalysed by 3-oxoacyl-[acyl-carrier-protein] synthase I: BE73_04260, BE73_22200; 3-oxoacyl-[acyl-carrier-protein] synthase II: BE73_18565.
Step 18: 3-Oxododecanoyl-[acp] => (3R)-3-Hydroxydodecanoyl-[acyl-carrier protein]. (3R)-3-Hydroxydodecanoyl-[acyl-carrier protein] + NADP+ <=> 3-Oxododecanoyl-[acp] + NADPH + H+ (R04964, EC 1.1.1.100). Catalysed by 3-oxoacyl-[acyl-carrier protein] reductase: BE73_00940, fabG.
Step 19: (3R)-3-Hydroxydodecanoyl-[acyl-carrier protein] => trans-Dodec-2-enoyl-[acp]. (3R)-3-Hydroxydodecanoyl-[acyl-carrier protein] <=> trans-Dodec-2-enoyl-[acp] + H2O (R04965, EC 4.2.1.59). Catalysed by 3-hydroxyacyl-[acyl-carrier protein] dehydratase / trans-2-decenoyl-[acyl-carrier protein] isomerase: BE73_04265; 3-hydroxyacyl-[acyl-carrier-protein] dehydratase: BE73_07345.
Step 20: trans-Dodec-2-enoyl-[acp] => Dodecanoyl-[acyl-carrier protein]. Dodecanoyl-[acyl-carrier protein] + NAD+ <=> trans-Dodec-2-enoyl-[acp] + NADH + H+ (R04724, EC 1.3.1.9). Catalysed by enoyl-[acyl-carrier protein] reductase / trans-2-enoyl-CoA reductase (NAD+): BE73_23550.
Step 21: Dodecanoyl-[acyl-carrier protein] + Malonyl-[acyl-carrier protein] => 3-Oxotetradecanoyl-[acp]. Dodecanoyl-[acyl-carrier protein] + Malonyl-[acyl-carrier protein] <=> 3-Oxotetradecanoyl-[acp] + CO2 + Acyl-carrier protein (R04726, EC 2.3.1.179, 2.3.1.41). Catalysed by 3-oxoacyl-[acyl-carrier-protein] synthase I: BE73_04260, BE73_22200; 3-oxoacyl-[acyl-carrier-protein] synthase II: BE73_18565.
Step 22: 3-Oxotetradecanoyl-[acp] => (3R)-3-Hydroxytetradecanoyl-[acyl-carrier protein]. (3R)-3-Hydroxytetradecanoyl-[acyl-carrier protein] + NADP+ <=> 3-Oxotetradecanoyl-[acp] + NADPH + H+ (R04566, EC 1.1.1.100). Catalysed by 3-oxoacyl-[acyl-carrier protein] reductase: BE73_00940, fabG.
Step 23: (3R)-3-Hydroxytetradecanoyl-[acyl-carrier protein] => trans-Tetradec-2-enoyl-[acp]. (3R)-3-Hydroxytetradecanoyl-[acyl-carrier protein] <=> trans-Tetradec-2-enoyl-[acp] + H2O (R04568, EC 4.2.1.59). Catalysed by 3-hydroxyacyl-[acyl-carrier protein] dehydratase / trans-2-decenoyl-[acyl-carrier protein] isomerase: BE73_04265; 3-hydroxyacyl-[acyl-carrier-protein] dehydratase: BE73_07345.
Step 24: trans-Tetradec-2-enoyl-[acp] => Tetradecanoyl-[acp]. Tetradecanoyl-[acp] + NAD+ <=> trans-Tetradec-2-enoyl-[acp] + NADH + H+ (R04966, EC 1.3.1.9). Catalysed by enoyl-[acyl-carrier protein] reductase / trans-2-enoyl-CoA reductase (NAD+): BE73_23550.
Step 25: Tetradecanoyl-[acp] + Malonyl-[acyl-carrier protein] => 3-Oxohexadecanoyl-[acp]. Tetradecanoyl-[acp] + Malonyl-[acyl-carrier protein] <=> 3-Oxohexadecanoyl-[acp] + CO2 + Acyl-carrier protein (R04968, EC 2.3.1.179, 2.3.1.41). Catalysed by 3-oxoacyl-[acyl-carrier-protein] synthase I: BE73_04260, BE73_22200; 3-oxoacyl-[acyl-carrier-protein] synthase II: BE73_18565.
Step 26: 3-Oxohexadecanoyl-[acp] => (3R)-3-Hydroxypalmitoyl-[acyl-carrier protein]. (3R)-3-Hydroxypalmitoyl-[acyl-carrier protein] + NADP+ <=> 3-Oxohexadecanoyl-[acp] + NADPH + H+ (R04543, EC 1.1.1.100). Catalysed by 3-oxoacyl-[acyl-carrier protein] reductase: BE73_00940, fabG.
Step 27: (3R)-3-Hydroxypalmitoyl-[acyl-carrier protein] => trans-Hexadec-2-enoyl-[acp]. (3R)-3-Hydroxypalmitoyl-[acyl-carrier protein] <=> trans-Hexadec-2-enoyl-[acp] + H2O (R04544, EC 4.2.1.59). Catalysed by 3-hydroxyacyl-[acyl-carrier protein] dehydratase / trans-2-decenoyl-[acyl-carrier protein] isomerase: BE73_04265; 3-hydroxyacyl-[acyl-carrier-protein] dehydratase: BE73_07345.
Step 28: trans-Hexadec-2-enoyl-[acp] => Hexadecanoyl-[acp]. Hexadecanoyl-[acp] + NAD+ <=> trans-Hexadec-2-enoyl-[acp] + NADH + H+ (R04969, EC 1.3.1.9). Catalysed by enoyl-[acyl-carrier protein] reductase / trans-2-enoyl-CoA reductase (NAD+): BE73_23550.

Reaction sequence 2:
Step 1: Palmitoyl-CoA => trans-Hexadec-2-enoyl-CoA. Palmitoyl-CoA + FAD <=> trans-Hexadec-2-enoyl-CoA + FADH2 (R01279, EC 1.3.99.-). Catalysed by acyl-CoA dehydrogenase: fadE (BE73_06620).
Step 2: trans-Hexadec-2-enoyl-CoA <=> (S)-3-Hydroxyhexadecanoyl-CoA. (S)-3-Hydroxyhexadecanoyl-CoA <=> trans-Hexadec-2-enoyl-CoA + H2O (R04738, EC 4.2.1.17). Catalysed by 3-hydroxyacyl-CoA dehydrogenase / enoyl-CoA hydratase / 3-hydroxybutyryl-CoA epimerase: BE73_06850.
Step 3: (S)-3-Hydroxyhexadecanoyl-CoA <=> 3-Oxopalmitoyl-CoA. (S)-3-Hydroxyhexadecanoyl-CoA + NAD+ <=> 3-Oxopalmitoyl-CoA + NADH + H+ (R04737, EC 1.1.1.35). Catalysed by 3-hydroxyacyl-CoA dehydrogenase / enoyl-CoA hydratase / 3-hydroxybutyryl-CoA epimerase: BE73_06850; 3-hydroxyacyl-CoA dehydrogenase: BE73_11620.
Step 4: 3-Oxopalmitoyl-CoA <=> Tetradecanoyl-CoA + Acetyl-CoA. Tetradecanoyl-CoA + Acetyl-CoA <=> CoA + 3-Oxopalmitoyl-CoA (R03991, EC 2.3.1.16). Catalysed by acetyl-CoA acyltransferase: BE73_11615.
Step 5: Tetradecanoyl-CoA => trans-Tetradec-2-enoyl-CoA. Tetradecanoyl-CoA + FAD <=> trans-Tetradec-2-enoyl-CoA + FADH2 (R03990, EC 1.3.99.-). Catalysed by acyl-CoA dehydrogenase: fadE.
Step 6: trans-Tetradec-2-enoyl-CoA <=> (S)-3-Hydroxytetradecanoyl-CoA. (S)-3-Hydroxytetradecanoyl-CoA <=> trans-Tetradec-2-enoyl-CoA + H2O (R04740, EC 4.2.1.17). Catalysed by 3-hydroxyacyl-CoA dehydrogenase / enoyl-CoA hydratase / 3-hydroxybutyryl-CoA epimerase: BE73_06850.
Step 7: (S)-3-Hydroxytetradecanoyl-CoA <=> 3-Oxotetradecanoyl-CoA. (S)-3-Hydroxytetradecanoyl-CoA + NAD+ <=> 3-Oxotetradecanoyl-CoA + NADH (R04739, EC 1.1.1.35). Catalysed by 3-hydroxyacyl-CoA dehydrogenase / enoyl-CoA hydratase / 3-hydroxybutyryl-CoA epimerase: BE73_06850; 3-hydroxyacyl-CoA dehydrogenase: BE73_11620.
Step 8: 3-Oxotetradecanoyl-CoA <=> Lauroyl-CoA + Acetyl-CoA. Lauroyl-CoA + Acetyl-CoA <=> CoA + 3-Oxotetradecanoyl-CoA (R03858, EC 2.3.1.16). Catalysed by acetyl-CoA acyltransferase: BE73_11615.
Step 9: Lauroyl-CoA => 2-trans-Dodecenoyl-CoA. Lauroyl-CoA + FAD <=> 2-trans-Dodecenoyl-CoA + FADH2 (R03857, EC 1.3.99.-). Catalysed by acyl-CoA dehydrogenase: fadE.
Step 10: 2-trans-Dodecenoyl-CoA <=> (S)-3-Hydroxydodecanoyl-CoA. (S)-3-Hydroxydodecanoyl-CoA <=> 2-trans-Dodecenoyl-CoA + H2O (R04170, EC 4.2.1.17). Catalysed by 3-hydroxyacyl-CoA dehydrogenase / enoyl-CoA hydratase / 3-hydroxybutyryl-CoA epimerase: BE73_06850.
Step 11: (S)-3-Hydroxydodecanoyl-CoA <=> 3-Oxododecanoyl-CoA. (S)-3-Hydroxydodecanoyl-CoA + NAD+ <=> 3-Oxododecanoyl-CoA + NADH + H+ (R04741, EC 1.1.1.35). Catalysed by 3-hydroxyacyl-CoA dehydrogenase / enoyl-CoA hydratase / 3-hydroxybutyryl-CoA epimerase: BE73_06850; 3-hydroxyacyl-CoA dehydrogenase: BE73_11620.
Step 12: 3-Oxododecanoyl-CoA <=> Decanoyl-CoA + Acetyl-CoA. Decanoyl-CoA + Acetyl-CoA <=> CoA + 3-Oxododecanoyl-CoA (R04742, EC 2.3.1.16). Catalysed by acetyl-CoA acyltransferase: BE73_11615.
Step 13: Decanoyl-CoA => trans-Dec-2-enoyl-CoA. Decanoyl-CoA + FAD <=> trans-Dec-2-enoyl-CoA + FADH2 (R04754, EC 1.3.99.-). Catalysed by acyl-CoA dehydrogenase: fadE.
Step 14: trans-Dec-2-enoyl-CoA <=> (S)-Hydroxydecanoyl-CoA. (S)-Hydroxydecanoyl-CoA <=> trans-Dec-2-enoyl-CoA + H2O (R04744, EC 4.2.1.17). Catalysed by 3-hydroxyacyl-CoA dehydrogenase / enoyl-CoA hydratase / 3-hydroxybutyryl-CoA epimerase: BE73_06850.
Step 15: (S)-Hydroxydecanoyl-CoA <=> 3-Oxodecanoyl-CoA. (S)-Hydroxydecanoyl-CoA + NAD+ <=> 3-Oxodecanoyl-CoA + NADH + H+ (R04743, EC 1.1.1.35). Catalysed by 3-hydroxyacyl-CoA dehydrogenase: BE73_11620.
Step 16: 3-Oxodecanoyl-CoA <=> Octanoyl-CoA + Acetyl-CoA. Octanoyl-CoA + Acetyl-CoA <=> CoA + 3-Oxodecanoyl-CoA (R03778, EC 2.3.1.16). Catalysed by acetyl-CoA acyltransferase: BE73_11615.
Step 17: Octanoyl-CoA => trans-Oct-2-enoyl-CoA. Octanoyl-CoA + FAD <=> trans-Oct-2-enoyl-CoA + FADH2 (R03777, EC 1.3.99.-). Catalysed by acyl-CoA dehydrogenase: fadE.
Step 18: trans-Oct-2-enoyl-CoA <=> (S)-3-Hydroxyoctanoyl-CoA. (S)-3-Hydroxyoctanoyl-CoA <=> trans-Oct-2-enoyl-CoA + H2O (R04746, EC 4.2.1.17). Catalysed by 3-hydroxyacyl-CoA dehydrogenase / enoyl-CoA hydratase / 3-hydroxybutyryl-CoA epimerase: BE73_06850.
Step 19: (S)-3-Hydroxyoctanoyl-CoA <=> 3-Oxooctanoyl-CoA. (S)-3-Hydroxyoctanoyl-CoA + NAD+ <=> 3-Oxooctanoyl-CoA + NADH + H+ (R04745, EC 1.1.1.35). Catalysed by 3-hydroxyacyl-CoA dehydrogenase / enoyl-CoA hydratase / 3-hydroxybutyryl-CoA epimerase: BE73_06850; 3-hydroxyacyl-CoA dehydrogenase: BE73_11620.
Step 20: 3-Oxooctanoyl-CoA <=> Hexanoyl-CoA + Acetyl-CoA. Hexanoyl-CoA + Acetyl-CoA <=> CoA + 3-Oxooctanoyl-CoA (R04747, EC 2.3.1.16). Catalysed by acetyl-CoA acyltransferase: BE73_11615.
Step 21: Hexanoyl-CoA => trans-Hex-2-enoyl-CoA. Hexanoyl-CoA + FAD <=> trans-Hex-2-enoyl-CoA + FADH2 (R04751, EC 1.3.99.-). Catalysed by acyl-CoA dehydrogenase: fadE.
Step 22: trans-Hex-2-enoyl-CoA <=> (S)-Hydroxyhexanoyl-CoA. (S)-Hydroxyhexanoyl-CoA <=> trans-Hex-2-enoyl-CoA + H2O (R04749, EC 4.2.1.17). Catalysed by 3-hydroxyacyl-CoA dehydrogenase / enoyl-CoA hydratase / 3-hydroxybutyryl-CoA epimerase: BE73_06850.
Step 23: (S)-Hydroxyhexanoyl-CoA <=> 3-Oxohexanoyl-CoA. (S)-Hydroxyhexanoyl-CoA + NAD+ <=> 3-Oxohexanoyl-CoA + NADH + H+ (R04748, EC 1.1.1.35). Catalysed by 3-hydroxyacyl-CoA dehydrogenase / enoyl-CoA hydratase / 3-hydroxybutyryl-CoA epimerase: BE73_06850; 3-hydroxyacyl-CoA dehydrogenase: BE73_11620.
Step 24: 3-Oxohexanoyl-CoA <=> Butanoyl-CoA + Acetyl-CoA. Acetyl-CoA + Butanoyl-CoA <=> CoA + 3-Oxohexanoyl-CoA (R01177, EC 2.3.1.16, 2.3.1.9). Catalysed by acetyl-CoA C-acetyltransferase: BE73_07005, BE73_22880; acetyl-CoA acyltransferase: BE73_11615.
Step 25: Butanoyl-CoA <=> Crotonoyl-CoA. Butanoyl-CoA + FAD <=> FADH2 + Crotonoyl-CoA (R01175, EC 1.3.99.-). Catalysed by acyl-CoA dehydrogenase: fadE.
Step 26: Crotonoyl-CoA <=> (S)-3-Hydroxybutanoyl-CoA. (S)-3-Hydroxybutanoyl-CoA <=> Crotonoyl-CoA + H2O (R03026, EC 4.2.1.17). Catalysed by 3-hydroxyacyl-CoA dehydrogenase / enoyl-CoA hydratase / 3-hydroxybutyryl-CoA epimerase: BE73_06850.
Step 27: (S)-3-Hydroxybutanoyl-CoA <=> Acetoacetyl-CoA. (S)-3-Hydroxybutanoyl-CoA + NAD+ <=> Acetoacetyl-CoA + NADH + H+ (R01975, EC 1.1.1.35). Catalysed by 3-hydroxyacyl-CoA dehydrogenase / enoyl-CoA hydratase / 3-hydroxybutyryl-CoA epimerase: BE73_06850; 3-hydroxyacyl-CoA dehydrogenase: BE73_11620.
Step 28: Acetoacetyl-CoA <=> Acetyl-CoA. 2 Acetyl-CoA <=> CoA + Acetoacetyl-CoA (R00238, EC 2.3.1.16, 2.3.1.9). Catalysed by acetyl-CoA C-acetyltransferase: BE73_07005, BE73_22880; acetyl-CoA acyltransferase: BE73_11615.

Reaction sequence 3 (genes listed for only part of it):
Step 1: Acetyl-CoA => Malonyl-CoA. ATP + Acetyl-CoA + HCO3- <=> ADP + Orthophosphate + Malonyl-CoA (R00742, EC 6.4.1.2). Catalysed by acetyl-CoA carboxylase, biotin carboxylase subunit: BE73_02655; acetyl-CoA carboxylase carboxyl transferase subunit alpha: BE73_07320; acetyl-CoA carboxylase carboxyl transferase subunit beta: BE73_14610.
Step 2: Malonyl-CoA => Malonyl-[acyl-carrier protein]. Malonyl-CoA + Acyl-carrier protein <=> CoA + Malonyl-[acyl-carrier protein] (R01626, EC 2.3.1.39). Catalysed by [acyl-carrier-protein] S-malonyltransferase: BE73_18580.
Step 3: From the substrate of step 1: Acetyl-CoA => Acetyl-[acyl-carrier protein]. Reaction R01624.
Step 4: Acetyl-[acyl-carrier protein] + Malonyl-[acyl-carrier protein] => Acetoacetyl-[acp]. Reaction R04355 (BE73_04260, BE73_22200, BE73_18565), as in step 1 of reaction sequence 1.
- Alternative to steps 3-4: Acetyl-CoA + Malonyl-[acyl-carrier protein] => Acetoacetyl-[acp]. Acetyl-CoA + Malonyl-[acyl-carrier protein] <=> Acetoacetyl-[acp] + CoA + CO2 (R10707, EC 2.3.1.180). Catalysed by 3-oxoacyl-[acyl-carrier-protein] synthase III: BE73_11325, BE73_18590.

Further reactions:
- Hexadecanoic acid => Palmitoyl-CoA. ATP + Hexadecanoic acid + CoA <=> AMP + Palmitoyl-CoA + Diphosphate (R01280, EC 6.2.1.3). Catalysed by long-chain-fatty-acid---CoA ligase: BE73_10785.
- Hexadecanoyl-[acp] => 3-Oxostearoyl-[acp]. Hexadecanoyl-[acp] + Malonyl-[acyl-carrier protein] <=> 3-Oxostearoyl-[acp] + Acyl-carrier protein + CO2 (R07762, EC 2.3.1.179, 2.3.1.41). Catalysed by 3-oxoacyl-[acyl-carrier-protein] synthase I: BE73_04260, BE73_22200; 3-oxoacyl-[acyl-carrier-protein] synthase II: BE73_18565.
- 3-Oxostearoyl-[acp] => (3R)-3-Hydroxyoctadecanoyl-[acyl-carrier protein]. 3-Oxostearoyl-[acp] + NADPH + H+ <=> (3R)-3-Hydroxyoctadecanoyl-[acyl-carrier protein] + NADP+ (R07763, EC 1.1.1.100). Catalysed by 3-oxoacyl-[acyl-carrier protein] reductase: BE73_00940, fabG.
- (3R)-3-Hydroxyoctadecanoyl-[acyl-carrier protein] => (2E)-Octadecenoyl-[acp]. (3R)-3-Hydroxyoctadecanoyl-[acyl-carrier protein] <=> (2E)-Octadecenoyl-[acp] + H2O (R07764, EC 2.3.1.-, 4.2.1.-). Catalysed by 3-hydroxyacyl-[acyl-carrier-protein] dehydratase: BE73_07345.
- Links Stearoyl-CoA and Oleoyl-CoA. Stearoyl-CoA + 2 Ferrocytochrome b5 + Oxygen + 2 H+ <=> Oleoyl-CoA + 2 Ferricytochrome b5 + 2 H2O (R02222, EC 1.14.19.1). Catalysed by stearoyl-CoA desaturase (Delta-9 desaturase): BE73_07190, BE73_23090.

This pathway is Fatty acid metabolism - Xanthomonas oryzae pv. oryzicola CFBP7342.
KEGG pathway xoz01212
Class: Pathway map

Modules complete in this genome:
- beta-Oxidation, acyl-CoA synthesis (M00086)
- Fatty acid biosynthesis, elongation (M00083)
- beta-Oxidation (M00087)
